# Fatty acid metabolism - Enterobacter hormaechei subsp. xiangfangensis 34399
KEGG pathway eclx01212
Organism: Enterobacter hormaechei subsp. xiangfangensis 34399 (Prokaryotes > Bacteria > Enterobacteria > Enterobacter)
Derived from the reference map by orthology, which does not show that the pathway is active here.
Class: Pathway map

[Fatty acid biosynthesis, elongation (module M00083, complete in this genome)]
(1) Acetyl-[acyl-carrier protein] + Malonyl-[acyl-carrier protein] => Acetoacetyl-[acp]. Acetyl-[acyl-carrier protein] + Malonyl-[acyl-carrier protein] <=> Acetoacetyl-[acp] + CO2 + Acyl-carrier protein (R04355, EC 2.3.1.179, 2.3.1.41). Catalysed by 3-oxoacyl-[acyl-carrier-protein] synthase I: LI66_15555, LI66_21380; 3-oxoacyl-[acyl-carrier-protein] synthase II: LI66_08290, LI66_21395.
(2) Acetoacetyl-[acp] => (3R)-3-Hydroxybutanoyl-[acyl-carrier protein]. (3R)-3-Hydroxybutanoyl-[acyl-carrier protein] + NADP+ <=> Acetoacetyl-[acp] + NADPH + H+ (R04533, EC 1.1.1.100). Catalysed by 3-oxoacyl-[acyl-carrier protein] reductase: LI66_05715, fabG (LI66_08280), fabG (LI66_21390).
(3) (3R)-3-Hydroxybutanoyl-[acyl-carrier protein] => But-2-enoyl-[acyl-carrier protein]. (3R)-3-Hydroxybutanoyl-[acyl-carrier protein] <=> But-2-enoyl-[acyl-carrier protein] + H2O (R04428, EC 4.2.1.59). Catalysed by 3-hydroxyacyl-[acyl-carrier protein] dehydratase / trans-2-decenoyl-[acyl-carrier protein] isomerase: LI66_07700; 3-hydroxyacyl-[acyl-carrier-protein] dehydratase: LI66_04125.
(4) But-2-enoyl-[acyl-carrier protein] => Butyryl-[acp]. Butyryl-[acp] + NAD+ <=> But-2-enoyl-[acyl-carrier protein] + NADH + H+ (R04429, EC 1.3.1.9). Catalysed by enoyl-[acyl-carrier protein] reductase I: LI66_12125. Alternatively: Butyryl-[acp] + NADP+ <=> But-2-enoyl-[acyl-carrier protein] + NADPH + H+ (R04430, EC 1.3.1.10). Catalysed by enoyl-[acyl-carrier protein] reductase I: LI66_12125.
(5) Butyryl-[acp] + Malonyl-[acyl-carrier protein] => 3-Oxohexanoyl-[acp]. Butyryl-[acp] + Malonyl-[acyl-carrier protein] <=> 3-Oxohexanoyl-[acp] + CO2 + Acyl-carrier protein (R04952, EC 2.3.1.179, 2.3.1.41). Catalysed by 3-oxoacyl-[acyl-carrier-protein] synthase I: LI66_15555, LI66_21380; 3-oxoacyl-[acyl-carrier-protein] synthase II: LI66_08290, LI66_21395.
(6) 3-Oxohexanoyl-[acp] => (3R)-3-Hydroxyhexanoyl-[acyl-carrier protein]. (3R)-3-Hydroxyhexanoyl-[acyl-carrier protein] + NADP+ <=> 3-Oxohexanoyl-[acp] + NADPH + H+ (R04953, EC 1.1.1.100). Catalysed by 3-oxoacyl-[acyl-carrier protein] reductase: LI66_05715, fabG.
(7) (3R)-3-Hydroxyhexanoyl-[acyl-carrier protein] => trans-Hex-2-enoyl-[acp]. (3R)-3-Hydroxyhexanoyl-[acyl-carrier protein] <=> trans-Hex-2-enoyl-[acp] + H2O (R04954, EC 4.2.1.59). Catalysed by 3-hydroxyacyl-[acyl-carrier protein] dehydratase / trans-2-decenoyl-[acyl-carrier protein] isomerase: LI66_07700; 3-hydroxyacyl-[acyl-carrier-protein] dehydratase: LI66_04125.
(8) trans-Hex-2-enoyl-[acp] => Hexanoyl-[acp]. Hexanoyl-[acp] + NAD+ <=> trans-Hex-2-enoyl-[acp] + NADH + H+ (R04955, EC 1.3.1.9). Catalysed by enoyl-[acyl-carrier protein] reductase I: LI66_12125. Alternatively: Hexanoyl-[acp] + NADP+ <=> trans-Hex-2-enoyl-[acp] + NADPH + H+ (R04956, EC 1.3.1.10). Catalysed by enoyl-[acyl-carrier protein] reductase I: LI66_12125.
(9) Hexanoyl-[acp] + Malonyl-[acyl-carrier protein] => 3-Oxooctanoyl-[acp]. Hexanoyl-[acp] + Malonyl-[acyl-carrier protein] <=> 3-Oxooctanoyl-[acp] + CO2 + Acyl-carrier protein (R04957, EC 2.3.1.179, 2.3.1.41). Catalysed by 3-oxoacyl-[acyl-carrier-protein] synthase I: LI66_15555, LI66_21380; 3-oxoacyl-[acyl-carrier-protein] synthase II: LI66_08290, LI66_21395.
(10) 3-Oxooctanoyl-[acp] => (3R)-3-Hydroxyoctanoyl-[acyl-carrier protein]. (3R)-3-Hydroxyoctanoyl-[acyl-carrier protein] + NADP+ <=> 3-Oxooctanoyl-[acp] + NADPH + H+ (R04536, EC 1.1.1.100). Catalysed by 3-oxoacyl-[acyl-carrier protein] reductase: LI66_05715, fabG.
(11) (3R)-3-Hydroxyoctanoyl-[acyl-carrier protein] => trans-Oct-2-enoyl-[acp]. (3R)-3-Hydroxyoctanoyl-[acyl-carrier protein] <=> trans-Oct-2-enoyl-[acp] + H2O (R04537, EC 4.2.1.59). Catalysed by 3-hydroxyacyl-[acyl-carrier protein] dehydratase / trans-2-decenoyl-[acyl-carrier protein] isomerase: LI66_07700; 3-hydroxyacyl-[acyl-carrier-protein] dehydratase: LI66_04125.
(12) trans-Oct-2-enoyl-[acp] => Octanoyl-[acp]. Octanoyl-[acp] + NAD+ <=> trans-Oct-2-enoyl-[acp] + NADH + H+ (R04958, EC 1.3.1.9). Catalysed by enoyl-[acyl-carrier protein] reductase I: LI66_12125. Alternatively: Octanoyl-[acp] + NADP+ <=> trans-Oct-2-enoyl-[acp] + NADPH + H+ (R04959, EC 1.3.1.10). Catalysed by enoyl-[acyl-carrier protein] reductase I: LI66_12125.
(13) Octanoyl-[acp] + Malonyl-[acyl-carrier protein] => 3-Oxodecanoyl-[acp]. Octanoyl-[acp] + Malonyl-[acyl-carrier protein] <=> 3-Oxodecanoyl-[acp] + CO2 + Acyl-carrier protein (R04960, EC 2.3.1.179, 2.3.1.41). Catalysed by 3-oxoacyl-[acyl-carrier-protein] synthase I: LI66_15555, LI66_21380; 3-oxoacyl-[acyl-carrier-protein] synthase II: LI66_08290, LI66_21395.
(14) 3-Oxodecanoyl-[acp] => (3R)-3-Hydroxydecanoyl-[acyl-carrier protein]. (3R)-3-Hydroxydecanoyl-[acyl-carrier protein] + NADP+ <=> 3-Oxodecanoyl-[acp] + NADPH (R04534, EC 1.1.1.100). Catalysed by 3-oxoacyl-[acyl-carrier protein] reductase: LI66_05715, fabG.
(15) (3R)-3-Hydroxydecanoyl-[acyl-carrier protein] => trans-Dec-2-enoyl-[acp]. (3R)-3-Hydroxydecanoyl-[acyl-carrier protein] <=> trans-Dec-2-enoyl-[acp] + H2O (R04535, EC 4.2.1.59). Catalysed by 3-hydroxyacyl-[acyl-carrier protein] dehydratase / trans-2-decenoyl-[acyl-carrier protein] isomerase: LI66_07700; 3-hydroxyacyl-[acyl-carrier-protein] dehydratase: LI66_04125.
(16) trans-Dec-2-enoyl-[acp] => Decanoyl-[acp]. Decanoyl-[acp] + NAD+ <=> trans-Dec-2-enoyl-[acp] + NADH + H+ (R04961, EC 1.3.1.9). Catalysed by enoyl-[acyl-carrier protein] reductase I: LI66_12125. Alternatively: Decanoyl-[acp] + NADP+ <=> trans-Dec-2-enoyl-[acp] + NADPH + H+ (R04962, EC 1.3.1.10). Catalysed by enoyl-[acyl-carrier protein] reductase I: LI66_12125.
(17) Decanoyl-[acp] + Malonyl-[acyl-carrier protein] => 3-Oxododecanoyl-[acp]. Decanoyl-[acp] + Malonyl-[acyl-carrier protein] <=> 3-Oxododecanoyl-[acp] + CO2 + Acyl-carrier protein (R04963, EC 2.3.1.179, 2.3.1.41). Catalysed by 3-oxoacyl-[acyl-carrier-protein] synthase I: LI66_15555, LI66_21380; 3-oxoacyl-[acyl-carrier-protein] synthase II: LI66_08290, LI66_21395.
(18) 3-Oxododecanoyl-[acp] => (3R)-3-Hydroxydodecanoyl-[acyl-carrier protein]. (3R)-3-Hydroxydodecanoyl-[acyl-carrier protein] + NADP+ <=> 3-Oxododecanoyl-[acp] + NADPH + H+ (R04964, EC 1.1.1.100). Catalysed by 3-oxoacyl-[acyl-carrier protein] reductase: LI66_05715, fabG.
(19) (3R)-3-Hydroxydodecanoyl-[acyl-carrier protein] => trans-Dodec-2-enoyl-[acp]. (3R)-3-Hydroxydodecanoyl-[acyl-carrier protein] <=> trans-Dodec-2-enoyl-[acp] + H2O (R04965, EC 4.2.1.59). Catalysed by 3-hydroxyacyl-[acyl-carrier protein] dehydratase / trans-2-decenoyl-[acyl-carrier protein] isomerase: LI66_07700; 3-hydroxyacyl-[acyl-carrier-protein] dehydratase: LI66_04125.
(20) trans-Dodec-2-enoyl-[acp] => Dodecanoyl-[acyl-carrier protein]. Dodecanoyl-[acyl-carrier protein] + NAD+ <=> trans-Dodec-2-enoyl-[acp] + NADH + H+ (R04724, EC 1.3.1.9). Catalysed by enoyl-[acyl-carrier protein] reductase I: LI66_12125. Alternatively: Dodecanoyl-[acyl-carrier protein] + NADP+ <=> trans-Dodec-2-enoyl-[acp] + NADPH + H+ (R04725, EC 1.3.1.10). Catalysed by enoyl-[acyl-carrier protein] reductase I: LI66_12125.
(21) Dodecanoyl-[acyl-carrier protein] + Malonyl-[acyl-carrier protein] => 3-Oxotetradecanoyl-[acp]. Dodecanoyl-[acyl-carrier protein] + Malonyl-[acyl-carrier protein] <=> 3-Oxotetradecanoyl-[acp] + CO2 + Acyl-carrier protein (R04726, EC 2.3.1.179, 2.3.1.41). Catalysed by 3-oxoacyl-[acyl-carrier-protein] synthase I: LI66_15555, LI66_21380; 3-oxoacyl-[acyl-carrier-protein] synthase II: LI66_08290, LI66_21395.
(22) 3-Oxotetradecanoyl-[acp] => (3R)-3-Hydroxytetradecanoyl-[acyl-carrier protein]. (3R)-3-Hydroxytetradecanoyl-[acyl-carrier protein] + NADP+ <=> 3-Oxotetradecanoyl-[acp] + NADPH + H+ (R04566, EC 1.1.1.100). Catalysed by 3-oxoacyl-[acyl-carrier protein] reductase: LI66_05715, fabG.
(23) (3R)-3-Hydroxytetradecanoyl-[acyl-carrier protein] => trans-Tetradec-2-enoyl-[acp]. (3R)-3-Hydroxytetradecanoyl-[acyl-carrier protein] <=> trans-Tetradec-2-enoyl-[acp] + H2O (R04568, EC 4.2.1.59). Catalysed by 3-hydroxyacyl-[acyl-carrier protein] dehydratase / trans-2-decenoyl-[acyl-carrier protein] isomerase: LI66_07700; 3-hydroxyacyl-[acyl-carrier-protein] dehydratase: LI66_04125.
(24) trans-Tetradec-2-enoyl-[acp] => Tetradecanoyl-[acp]. Tetradecanoyl-[acp] + NAD+ <=> trans-Tetradec-2-enoyl-[acp] + NADH + H+ (R04966, EC 1.3.1.9). Catalysed by enoyl-[acyl-carrier protein] reductase I: LI66_12125. Alternatively: Tetradecanoyl-[acp] + NADP+ <=> trans-Tetradec-2-enoyl-[acp] + NADPH + H+ (R04967, EC 1.3.1.10). Catalysed by enoyl-[acyl-carrier protein] reductase I: LI66_12125.
(25) Tetradecanoyl-[acp] + Malonyl-[acyl-carrier protein] => 3-Oxohexadecanoyl-[acp]. Tetradecanoyl-[acp] + Malonyl-[acyl-carrier protein] <=> 3-Oxohexadecanoyl-[acp] + CO2 + Acyl-carrier protein (R04968, EC 2.3.1.179, 2.3.1.41). Catalysed by 3-oxoacyl-[acyl-carrier-protein] synthase I: LI66_15555, LI66_21380; 3-oxoacyl-[acyl-carrier-protein] synthase II: LI66_08290, LI66_21395.
(26) 3-Oxohexadecanoyl-[acp] => (3R)-3-Hydroxypalmitoyl-[acyl-carrier protein]. (3R)-3-Hydroxypalmitoyl-[acyl-carrier protein] + NADP+ <=> 3-Oxohexadecanoyl-[acp] + NADPH + H+ (R04543, EC 1.1.1.100). Catalysed by 3-oxoacyl-[acyl-carrier protein] reductase: LI66_05715, fabG.
(27) (3R)-3-Hydroxypalmitoyl-[acyl-carrier protein] => trans-Hexadec-2-enoyl-[acp]. (3R)-3-Hydroxypalmitoyl-[acyl-carrier protein] <=> trans-Hexadec-2-enoyl-[acp] + H2O (R04544, EC 4.2.1.59). Catalysed by 3-hydroxyacyl-[acyl-carrier protein] dehydratase / trans-2-decenoyl-[acyl-carrier protein] isomerase: LI66_07700; 3-hydroxyacyl-[acyl-carrier-protein] dehydratase: LI66_04125.
(28) trans-Hexadec-2-enoyl-[acp] => Hexadecanoyl-[acp]. Hexadecanoyl-[acp] + NAD+ <=> trans-Hexadec-2-enoyl-[acp] + NADH + H+ (R04969, EC 1.3.1.9). Catalysed by enoyl-[acyl-carrier protein] reductase I: LI66_12125. Alternatively: Hexadecanoyl-[acp] + NADP+ <=> trans-Hexadec-2-enoyl-[acp] + NADPH + H+ (R04970, EC 1.3.1.10). Catalysed by enoyl-[acyl-carrier protein] reductase I: LI66_12125.

[beta-Oxidation (module M00087, complete in this genome)]
(1) Palmitoyl-CoA => trans-Hexadec-2-enoyl-CoA. Palmitoyl-CoA + FAD <=> trans-Hexadec-2-enoyl-CoA + FADH2 (R01279, EC 1.3.99.-). Catalysed by acyl-CoA dehydrogenase: fadE (LI66_04320).
(2) trans-Hexadec-2-enoyl-CoA <=> (S)-3-Hydroxyhexadecanoyl-CoA. (S)-3-Hydroxyhexadecanoyl-CoA <=> trans-Hexadec-2-enoyl-CoA + H2O (R04738, EC 4.2.1.17). Catalysed by enoyl-CoA hydratase: LI66_10270; 3-hydroxyacyl-CoA dehydrogenase / enoyl-CoA hydratase / 3-hydroxybutyryl-CoA epimerase: fadJ (LI66_15605); 3-hydroxyacyl-CoA dehydrogenase / enoyl-CoA hydratase / 3-hydroxybutyryl-CoA epimerase / enoyl-CoA isomerase: fadB (LI66_21800).
(3) (S)-3-Hydroxyhexadecanoyl-CoA <=> 3-Oxopalmitoyl-CoA. (S)-3-Hydroxyhexadecanoyl-CoA + NAD+ <=> 3-Oxopalmitoyl-CoA + NADH + H+ (R04737, EC 1.1.1.35). Catalysed by 3-hydroxyacyl-CoA dehydrogenase / enoyl-CoA hydratase / 3-hydroxybutyryl-CoA epimerase: fadJ; 3-hydroxyacyl-CoA dehydrogenase / enoyl-CoA hydratase / 3-hydroxybutyryl-CoA epimerase / enoyl-CoA isomerase: fadB.
(4) 3-Oxopalmitoyl-CoA <=> Tetradecanoyl-CoA + Acetyl-CoA. Tetradecanoyl-CoA + Acetyl-CoA <=> CoA + 3-Oxopalmitoyl-CoA (R03991, EC 2.3.1.16). Catalysed by acetyl-CoA acyltransferase: fadI (LI66_15610), fadA (LI66_21805).
(5) Tetradecanoyl-CoA => trans-Tetradec-2-enoyl-CoA. Tetradecanoyl-CoA + FAD <=> trans-Tetradec-2-enoyl-CoA + FADH2 (R03990, EC 1.3.99.-). Catalysed by acyl-CoA dehydrogenase: fadE.
(6) trans-Tetradec-2-enoyl-CoA <=> (S)-3-Hydroxytetradecanoyl-CoA. (S)-3-Hydroxytetradecanoyl-CoA <=> trans-Tetradec-2-enoyl-CoA + H2O (R04740, EC 4.2.1.17). Catalysed by enoyl-CoA hydratase: LI66_10270; 3-hydroxyacyl-CoA dehydrogenase / enoyl-CoA hydratase / 3-hydroxybutyryl-CoA epimerase: fadJ; 3-hydroxyacyl-CoA dehydrogenase / enoyl-CoA hydratase / 3-hydroxybutyryl-CoA epimerase / enoyl-CoA isomerase: fadB.
(7) (S)-3-Hydroxytetradecanoyl-CoA <=> 3-Oxotetradecanoyl-CoA. (S)-3-Hydroxytetradecanoyl-CoA + NAD+ <=> 3-Oxotetradecanoyl-CoA + NADH (R04739, EC 1.1.1.35). Catalysed by 3-hydroxyacyl-CoA dehydrogenase / enoyl-CoA hydratase / 3-hydroxybutyryl-CoA epimerase: fadJ; 3-hydroxyacyl-CoA dehydrogenase / enoyl-CoA hydratase / 3-hydroxybutyryl-CoA epimerase / enoyl-CoA isomerase: fadB.
(8) 3-Oxotetradecanoyl-CoA <=> Lauroyl-CoA + Acetyl-CoA. Lauroyl-CoA + Acetyl-CoA <=> CoA + 3-Oxotetradecanoyl-CoA (R03858, EC 2.3.1.16). Catalysed by acetyl-CoA acyltransferase: fadI, fadA.
(9) Lauroyl-CoA => 2-trans-Dodecenoyl-CoA. Lauroyl-CoA + FAD <=> 2-trans-Dodecenoyl-CoA + FADH2 (R03857, EC 1.3.99.-). Catalysed by acyl-CoA dehydrogenase: fadE.
(10) 2-trans-Dodecenoyl-CoA <=> (S)-3-Hydroxydodecanoyl-CoA. (S)-3-Hydroxydodecanoyl-CoA <=> 2-trans-Dodecenoyl-CoA + H2O (R04170, EC 4.2.1.17). Catalysed by enoyl-CoA hydratase: LI66_10270; 3-hydroxyacyl-CoA dehydrogenase / enoyl-CoA hydratase / 3-hydroxybutyryl-CoA epimerase: fadJ; 3-hydroxyacyl-CoA dehydrogenase / enoyl-CoA hydratase / 3-hydroxybutyryl-CoA epimerase / enoyl-CoA isomerase: fadB.
(11) (S)-3-Hydroxydodecanoyl-CoA <=> 3-Oxododecanoyl-CoA. (S)-3-Hydroxydodecanoyl-CoA + NAD+ <=> 3-Oxododecanoyl-CoA + NADH + H+ (R04741, EC 1.1.1.35). Catalysed by 3-hydroxyacyl-CoA dehydrogenase / enoyl-CoA hydratase / 3-hydroxybutyryl-CoA epimerase: fadJ; 3-hydroxyacyl-CoA dehydrogenase / enoyl-CoA hydratase / 3-hydroxybutyryl-CoA epimerase / enoyl-CoA isomerase: fadB.
(12) 3-Oxododecanoyl-CoA <=> Decanoyl-CoA + Acetyl-CoA. Decanoyl-CoA + Acetyl-CoA <=> CoA + 3-Oxododecanoyl-CoA (R04742, EC 2.3.1.16). Catalysed by acetyl-CoA acyltransferase: fadI, fadA.
(13) Decanoyl-CoA => trans-Dec-2-enoyl-CoA. Decanoyl-CoA + FAD <=> trans-Dec-2-enoyl-CoA + FADH2 (R04754, EC 1.3.99.-). Catalysed by acyl-CoA dehydrogenase: fadE.
(14) trans-Dec-2-enoyl-CoA <=> (S)-Hydroxydecanoyl-CoA. (S)-Hydroxydecanoyl-CoA <=> trans-Dec-2-enoyl-CoA + H2O (R04744, EC 4.2.1.17). Catalysed by enoyl-CoA hydratase: LI66_10270; 3-hydroxyacyl-CoA dehydrogenase / enoyl-CoA hydratase / 3-hydroxybutyryl-CoA epimerase: fadJ; 3-hydroxyacyl-CoA dehydrogenase / enoyl-CoA hydratase / 3-hydroxybutyryl-CoA epimerase / enoyl-CoA isomerase: fadB.
(15) (S)-Hydroxydecanoyl-CoA <=> 3-Oxodecanoyl-CoA. Reaction R04743. No gene is listed for this step.
(16) 3-Oxodecanoyl-CoA <=> Octanoyl-CoA + Acetyl-CoA. Octanoyl-CoA + Acetyl-CoA <=> CoA + 3-Oxodecanoyl-CoA (R03778, EC 2.3.1.16). Catalysed by acetyl-CoA acyltransferase: fadI, fadA.
(17) Octanoyl-CoA => trans-Oct-2-enoyl-CoA. Octanoyl-CoA + FAD <=> trans-Oct-2-enoyl-CoA + FADH2 (R03777, EC 1.3.99.-). Catalysed by acyl-CoA dehydrogenase: fadE.
(18) trans-Oct-2-enoyl-CoA <=> (S)-3-Hydroxyoctanoyl-CoA. (S)-3-Hydroxyoctanoyl-CoA <=> trans-Oct-2-enoyl-CoA + H2O (R04746, EC 4.2.1.17). Catalysed by enoyl-CoA hydratase: LI66_10270; 3-hydroxyacyl-CoA dehydrogenase / enoyl-CoA hydratase / 3-hydroxybutyryl-CoA epimerase: fadJ; 3-hydroxyacyl-CoA dehydrogenase / enoyl-CoA hydratase / 3-hydroxybutyryl-CoA epimerase / enoyl-CoA isomerase: fadB.
(19) (S)-3-Hydroxyoctanoyl-CoA <=> 3-Oxooctanoyl-CoA. (S)-3-Hydroxyoctanoyl-CoA + NAD+ <=> 3-Oxooctanoyl-CoA + NADH + H+ (R04745, EC 1.1.1.35). Catalysed by 3-hydroxyacyl-CoA dehydrogenase / enoyl-CoA hydratase / 3-hydroxybutyryl-CoA epimerase: fadJ; 3-hydroxyacyl-CoA dehydrogenase / enoyl-CoA hydratase / 3-hydroxybutyryl-CoA epimerase / enoyl-CoA isomerase: fadB.
(20) 3-Oxooctanoyl-CoA <=> Hexanoyl-CoA + Acetyl-CoA. Hexanoyl-CoA + Acetyl-CoA <=> CoA + 3-Oxooctanoyl-CoA (R04747, EC 2.3.1.16). Catalysed by acetyl-CoA acyltransferase: fadI, fadA.
(21) Hexanoyl-CoA => trans-Hex-2-enoyl-CoA. Hexanoyl-CoA + FAD <=> trans-Hex-2-enoyl-CoA + FADH2 (R04751, EC 1.3.99.-). Catalysed by acyl-CoA dehydrogenase: fadE.
(22) trans-Hex-2-enoyl-CoA <=> (S)-Hydroxyhexanoyl-CoA. (S)-Hydroxyhexanoyl-CoA <=> trans-Hex-2-enoyl-CoA + H2O (R04749, EC 4.2.1.17). Catalysed by enoyl-CoA hydratase: LI66_10270; 3-hydroxyacyl-CoA dehydrogenase / enoyl-CoA hydratase / 3-hydroxybutyryl-CoA epimerase: fadJ; 3-hydroxyacyl-CoA dehydrogenase / enoyl-CoA hydratase / 3-hydroxybutyryl-CoA epimerase / enoyl-CoA isomerase: fadB.
(23) (S)-Hydroxyhexanoyl-CoA <=> 3-Oxohexanoyl-CoA. (S)-Hydroxyhexanoyl-CoA + NAD+ <=> 3-Oxohexanoyl-CoA + NADH + H+ (R04748, EC 1.1.1.35). Catalysed by 3-hydroxyacyl-CoA dehydrogenase / enoyl-CoA hydratase / 3-hydroxybutyryl-CoA epimerase: fadJ; 3-hydroxyacyl-CoA dehydrogenase / enoyl-CoA hydratase / 3-hydroxybutyryl-CoA epimerase / enoyl-CoA isomerase: fadB.
(24) 3-Oxohexanoyl-CoA <=> Butanoyl-CoA + Acetyl-CoA. Acetyl-CoA + Butanoyl-CoA <=> CoA + 3-Oxohexanoyl-CoA (R01177, EC 2.3.1.16, 2.3.1.9). Catalysed by acetyl-CoA C-acetyltransferase: LI66_18285; acetyl-CoA acyltransferase: fadI, fadA.
(25) Butanoyl-CoA <=> Crotonoyl-CoA. Butanoyl-CoA + FAD <=> FADH2 + Crotonoyl-CoA (R01175, EC 1.3.99.-). Catalysed by acyl-CoA dehydrogenase: fadE.
(26) Crotonoyl-CoA <=> (S)-3-Hydroxybutanoyl-CoA. (S)-3-Hydroxybutanoyl-CoA <=> Crotonoyl-CoA + H2O (R03026, EC 4.2.1.17). Catalysed by enoyl-CoA hydratase: LI66_10270; 3-hydroxyacyl-CoA dehydrogenase / enoyl-CoA hydratase / 3-hydroxybutyryl-CoA epimerase: fadJ; 3-hydroxyacyl-CoA dehydrogenase / enoyl-CoA hydratase / 3-hydroxybutyryl-CoA epimerase / enoyl-CoA isomerase: fadB.
(27) (S)-3-Hydroxybutanoyl-CoA <=> Acetoacetyl-CoA. (S)-3-Hydroxybutanoyl-CoA + NAD+ <=> Acetoacetyl-CoA + NADH + H+ (R01975, EC 1.1.1.35). Catalysed by 3-hydroxyacyl-CoA dehydrogenase / enoyl-CoA hydratase / 3-hydroxybutyryl-CoA epimerase: fadJ; 3-hydroxyacyl-CoA dehydrogenase / enoyl-CoA hydratase / 3-hydroxybutyryl-CoA epimerase / enoyl-CoA isomerase: fadB.
(28) Acetoacetyl-CoA <=> Acetyl-CoA. 2 Acetyl-CoA <=> CoA + Acetoacetyl-CoA (R00238, EC 2.3.1.16, 2.3.1.9). Catalysed by acetyl-CoA C-acetyltransferase: LI66_18285; acetyl-CoA acyltransferase: fadI, fadA.

[Fatty acid biosynthesis, initiation (module M00082, complete in this genome)]
(1) Acetyl-CoA => Malonyl-CoA. ATP + Acetyl-CoA + HCO3- <=> ADP + Orthophosphate + Malonyl-CoA (R00742, EC 6.4.1.2). Catalysed by acetyl-CoA carboxylase, biotin carboxylase subunit: LI66_20355; acetyl-CoA carboxylase carboxyl transferase subunit alpha: LI66_04150; acetyl-CoA carboxylase carboxyl transferase subunit beta: LI66_15520; acetyl-CoA carboxylase biotin carboxyl carrier protein: LI66_20350.
(2) Malonyl-CoA => Malonyl-[acyl-carrier protein]. Malonyl-CoA + Acyl-carrier protein <=> CoA + Malonyl-[acyl-carrier protein] (R01626, EC 2.3.1.39). Catalysed by [acyl-carrier-protein] S-malonyltransferase: LI66_08275.
(3) From the substrate of step 1: Acetyl-CoA => Acetyl-[acyl-carrier protein]. Reaction R01624. No gene is listed for this step.
(4) Acetyl-[acyl-carrier protein] + Malonyl-[acyl-carrier protein] => Acetoacetyl-[acp]. Reaction R04355 (LI66_15555, LI66_21380, LI66_08290, LI66_21395), as in step 1 of module M00083.
  Alternative to steps 3-4: Acetyl-CoA + Malonyl-[acyl-carrier protein] => Acetoacetyl-[acp]. Acetyl-CoA + Malonyl-[acyl-carrier protein] <=> Acetoacetyl-[acp] + CoA + CO2 (R10707, EC 2.3.1.180). Catalysed by 3-oxoacyl-[acyl-carrier-protein] synthase III: LI66_08270.

[Further reactions]
  Hexadecanoic acid => Palmitoyl-CoA. ATP + Hexadecanoic acid + CoA <=> AMP + Palmitoyl-CoA + Diphosphate (R01280, EC 6.2.1.3). Catalysed by long-chain-fatty-acid---CoA ligase: LI66_13025.
  Hexadecanoyl-[acp] => 3-Oxostearoyl-[acp]. Hexadecanoyl-[acp] + Malonyl-[acyl-carrier protein] <=> 3-Oxostearoyl-[acp] + Acyl-carrier protein + CO2 (R07762, EC 2.3.1.179, 2.3.1.41). Catalysed by 3-oxoacyl-[acyl-carrier-protein] synthase I: LI66_15555, LI66_21380; 3-oxoacyl-[acyl-carrier-protein] synthase II: LI66_08290, LI66_21395.
  3-Oxostearoyl-[acp] => (3R)-3-Hydroxyoctadecanoyl-[acyl-carrier protein]. 3-Oxostearoyl-[acp] + NADPH + H+ <=> (3R)-3-Hydroxyoctadecanoyl-[acyl-carrier protein] + NADP+ (R07763, EC 1.1.1.100). Catalysed by 3-oxoacyl-[acyl-carrier protein] reductase: LI66_05715, fabG.
  (3R)-3-Hydroxyoctadecanoyl-[acyl-carrier protein] => (2E)-Octadecenoyl-[acp]. (3R)-3-Hydroxyoctadecanoyl-[acyl-carrier protein] <=> (2E)-Octadecenoyl-[acp] + H2O (R07764, EC 2.3.1.-, 4.2.1.-). Catalysed by 3-hydroxyacyl-[acyl-carrier-protein] dehydratase: LI66_04125.
  (2E)-Octadecenoyl-[acp] => Octadecanoyl-[acyl-carrier protein]. (2E)-Octadecenoyl-[acp] + NADH + H+ <=> Octadecanoyl-[acyl-carrier protein] + NAD+ (R07765, EC 1.3.1.9). Catalysed by enoyl-[acyl-carrier protein] reductase I: LI66_12125.

[Modules complete in this genome]
  beta-Oxidation, acyl-CoA synthesis (M00086)
  Fatty acid biosynthesis, initiation (M00082)
  Fatty acid biosynthesis, elongation (M00083)
  beta-Oxidation (M00087)
